One subsystem of Gut microbiome atlas model msp_1567, a genome-scale metabolic model of Clostridium disporicum (metagenomic species pangenome msp_1567): 6 reactions.
The model file names no subsystems; reactions are grouped by the subsystem or pathway that their identifiers have in BiGG, VMH, KEGG or MetaCyc, so a group may be only a fragment of its pathway.

1. 5-Oxoproline amidohydrolase (ATP-hydrolysing), EC 3.5.2.9
   2 H2O + ATP + 5-Oxoproline -> ADP + Phosphate + L-Glutamate + H+  (cytosol)

2. glutathione hydralase (periplasmic), EC 2.3.2.2, 3.4.11.4
   H2O + GSH <-> L-Glutamate + Cys-Gly  (cytosol)

3. L-Glutamate:L-cysteine gamma-ligase (ADP-forming), EC 6.3.2.2
   ATP + L-Glutamate + L-Cysteine -> ADP + Phosphate + H+ + gamma-Glutamylcysteine  (cytosol)

4. membrane alanyl aminopeptidase, EC 3.4.11.2, 3.4.11.1, 3.4.11.23, 3.4.13.3
   H2O + Cys-Gly <-> Glycine + L-Cysteine  (cytosol)

5. 2'-deoxyribonucleoside-diphosphate:tryparedoxin-disulfide, EC 1.17.4.1
   H2O + 2'-Deoxyribonucleoside diphosphate + Tryparedoxin disulfide -> 2 H+ + Ribonucleoside diphosphate + Tryparedoxin  (cytosol)

6. 2'-deoxyribonucleoside-diphosphate:trypanothione-disulfide, EC 1.17.4.1
   TSH + Ribonucleoside diphosphate -> H2O + TSST + 2'-Deoxyribonucleoside diphosphate  (cytosol)

Subsystem: Glutathione metabolism